Glutamate metabolism in Photobacterium damselae subsp damselae KC Na 1
Subsystem of EMBL GEMs Photobacterium damselae subsp damselae KC Na 1, a genome-scale metabolic model of Photobacterium damselae subsp damselae KC Na 1. It holds 5 reactions and 11 genes.
The model file names no subsystems; reactions are grouped by the subsystem or pathway that their identifiers have in BiGG, VMH, KEGG or MetaCyc, so a group may be only a fragment of its pathway.

reaction | equation | compartment | EC | gene rule | PMID
GLUNpp: Glutaminase | L-Glutamine + H2O -> L-Glutamate + Ammonium | periplasm | 6.3.5.5 | WP_065171085.1 or WP_065171374.1 | -
GLNS: Glutamine synthetase | ATP + L-Glutamate + Ammonium -> ADP + L-Glutamine + H+ + Phosphate | cytosol | 6.3.1.2 | WP_005301960.1 | -
GLUN: Glutaminase | L-Glutamine + H2O -> L-Glutamate + Ammonium | cytosol | 6.3.5.5 | WP_044174569.1 or WP_065171374.1 or WP_086367084.1 or WP_086367504.1 | -
GLUDC: Glutamate Decarboxylase | L-Glutamate + H+ -> 4-Aminobutanoate + CO2 | cytosol | 4.1.1.15 | WP_086367451.1 | -
GLUSy: Glutamate synthase (NADPH) | 2-Oxoglutarate + L-Glutamine + H+ + Nicotinamide adenine dinucleotide phosphate - reduced -> 2 L-Glutamate + Nicotinamide adenine dinucleotide phosphate | cytosol | 1.4.1.13 | (WP_086366360.1 and WP_086366361.1) or (WP_086366362.1 and WP_086366363.1) | -